Cysteine and methionine metabolism in an organism or community that the file does not name
Subsystem of FNED7-bin-6_model_KBase_model (celawson87/reverseEcology), a genome-scale metabolic model of an organism or community that the file does not name. It holds 13 reactions and 13 genes.
The model file names no subsystems; reactions are grouped by the subsystem or pathway that their identifiers have in BiGG, VMH, KEGG or MetaCyc, so a group may be only a fragment of its pathway.

1. acetyl CoA L serine O acetyltransferase (rxn00423_c0), EC 2.3.1.30
   Acetyl-CoA + L-Serine → CoA + O-Acetyl-L-serine  (cytosol_0)
   Genes: FNED7-bin-6.genome.CDS.2159

2. O3 acetyl L serine hydrogen sulfide 2 amino 2 carboxyethyltransferase (rxn00649_c0), EC 2.5.1.47, 2.5.1.65
   H2S + O-Acetyl-L-serine → Acetate + L-Cysteine  (cytosol_0)
   Genes: FNED7-bin-6.genome.CDS.2160

3. O-Acetyl-L-homoserine succinate-lyase (adding cysteine) (rxn02302_c0), EC 2.5.1.48
   L-Cysteine + O-Acetyl-L-homoserine ⇌ Acetate + H+ + Cystathionine  (cytosol_0)
   Genes: FNED7-bin-6.genome.CDS.1917

4. O4 succinyl L homoserine hydrogen sulfide S 3 amino 3 carboxypropyltransferase (rxn05957_c0), EC 2.5.1.-, 2.5.1.48
   H2S + O-Succinyl-L-homoserine → Succinate + Homocysteine  (cytosol_0)
   Genes: FNED7-bin-6.genome.CDS.2130 or FNED7-bin-6.genome.CDS.1797

5. 5-Methyltetrahydrofolate:L-homocysteine S-methyltransferase (rxn00693_c0), EC 2.1.1.13
   Homocysteine + 5-Methyltetrahydrofolate ⇌ L-Methionine + Tetrahydrofolate  (cytosol_0)
   Genes: FNED7-bin-6.genome.CDS.2470

6. ATP L methionine S adenosyltransferase (rxn00126_c0), EC 2.5.1.6
   H2O + ATP + L-Methionine → Phosphate + PPi + S-Adenosyl-L-methionine + H+  (cytosol_0)
   Genes: FNED7-bin-6.genome.CDS.2492

7. L-methionine:oxidized-thioredoxin S-oxidoreductase (rxn06077_c0), EC 1.8.4.13, 1.8.4.14
   H2O + L-Methionine + trdox ⇌ L-Methionine S-oxide + trdrd  (cytosol_0)
   Genes: FNED7-bin-6.genome.CDS.1922

8. O acetyl L homoserine acetate lyase L homocysteine forming (rxn06078_c0)
   H2S2O3 + O-Acetyl-L-homoserine + trdrd → Acetate + H+ + Sulfite + Homocysteine + trdox  (cytosol_0)
   Genes: FNED7-bin-6.genome.CDS.2130 or FNED7-bin-6.genome.CDS.1797

9. S-Adenosyl-L-homocysteine hydrolase (rxn00141_c0), EC 3.3.1.1
   H2O + S-Adenosyl-homocysteine ⇌ Homocysteine + Adenosine  (cytosol_0)
   Genes: FNED7-bin-6.genome.CDS.1932

10. O Succinyl L homoserine succinate lyase deaminating 2 oxobutanoate forming (rxn00740_c0), EC 2.5.1.48, 4.3.1.-
   H2O + O-Succinyl-L-homoserine → NH3 + Succinate + H+ + 2-Oxobutyrate  (cytosol_0)
   Genes: FNED7-bin-6.genome.CDS.1917

11. Acetyl-CoA:L-homoserine O-acetyltransferase (rxn01303_c0), EC 2.3.1.31
   Acetyl-CoA + L-Homoserine → CoA + O-Acetyl-L-homoserine  (cytosol_0)
   Genes: ((FNED7-bin-6.genome.CDS.1796)) or ((FNED7-bin-6.genome.CDS.1649))

12. O acetyl L homoserine hydrogen sulfide S 3 amino 3 carboxypropyltransferase (rxn00952_c0), EC 2.5.1.49, 4.2.99.10
   H2S + O-Acetyl-L-homoserine → Acetate + Homocysteine  (cytosol_0)
   Genes: FNED7-bin-6.genome.CDS.1797 or FNED7-bin-6.genome.CDS.2130

13. 3-Mercaptolactate:NAD+ oxidoreductase (rxn02228_c0), EC 1.1.1.27
   NAD + 3-Mercaptolactate ⇌ NADH + H+ + Mercaptopyruvate  (cytosol_0)
   Genes: FNED7-bin-6.genome.CDS.2188 or FNED7-bin-6.genome.CDS.2189

Genes: FNED7-bin-6.genome.CDS.2159, FNED7-bin-6.genome.CDS.2160, FNED7-bin-6.genome.CDS.2130, FNED7-bin-6.genome.CDS.1797, FNED7-bin-6.genome.CDS.2492, FNED7-bin-6.genome.CDS.1917, FNED7-bin-6.genome.CDS.1922, FNED7-bin-6.genome.CDS.1796, FNED7-bin-6.genome.CDS.1649, FNED7-bin-6.genome.CDS.2188, FNED7-bin-6.genome.CDS.2189, FNED7-bin-6.genome.CDS.2470, FNED7-bin-6.genome.CDS.1932